# Nucleotide metabolism - Sphingobacterium siyangense
KEGG pathway ssiy01232
Organism: Sphingobacterium siyangense (Prokaryotes > Bacteria > Bacteroidota > Sphingobacterium)
Derived from the reference map by orthology, which does not show that the pathway is active here.
Class: Pathway map

Deoxyribonucleotide biosynthesis, ADP/GDP/CDP/UDP => dATP/dGTP/dCTP/dUTP (module M00053, complete in this genome)
Step 1: ADP => dADP. dADP + Thioredoxin disulfide + H2O <=> Thioredoxin + ADP (R02017, EC 1.17.4.1). Catalysed by ribonucleoside-diphosphate reductase alpha chain: nrdE (JVX97_05290); ribonucleoside-diphosphate reductase beta chain: nrdF (JVX97_05285).
Step 2: dADP <=> dATP. ATP + dADP <=> ADP + dATP (R01137, EC 2.7.4.6). Catalysed by nucleoside-diphosphate kinase: JVX97_04240.
Step 3: New starting compound: GDP => dGDP. dGDP + Thioredoxin disulfide + H2O <=> GDP + Thioredoxin (R02019, EC 1.17.4.1). Catalysed by ribonucleoside-diphosphate reductase alpha chain: nrdE; ribonucleoside-diphosphate reductase beta chain: nrdF.
Step 4: dGDP <=> dGTP. ATP + dGDP <=> ADP + dGTP (R01857, EC 2.7.4.6). Catalysed by nucleoside-diphosphate kinase: JVX97_04240.
Step 5: New starting compound: CDP => dCDP. dCDP + Thioredoxin disulfide + H2O <=> Thioredoxin + CDP (R02024, EC 1.17.4.1). Catalysed by ribonucleoside-diphosphate reductase alpha chain: nrdE; ribonucleoside-diphosphate reductase beta chain: nrdF.
Step 6: dCDP <=> dCTP. ATP + dCDP <=> ADP + dCTP (R02326, EC 2.7.4.6). Catalysed by nucleoside-diphosphate kinase: JVX97_04240.
Step 7: New starting compound: UDP <=> dUDP. dUDP + Thioredoxin disulfide + H2O <=> Thioredoxin + UDP (R02018, EC 1.17.4.1). Catalysed by ribonucleoside-diphosphate reductase alpha chain: nrdE; ribonucleoside-diphosphate reductase beta chain: nrdF.
Step 8: dUDP <=> dUTP. ATP + dUDP <=> ADP + dUTP (R02331, EC 2.7.4.6). Catalysed by nucleoside-diphosphate kinase: JVX97_04240.

Guanine ribonucleotide biosynthesis, IMP => GDP,GTP (module M00050, complete in this genome)
Step 1: IMP => Xanthosine 5'-phosphate. IMP + NAD+ + H2O <=> Xanthosine 5'-phosphate + NADH + H+ (R01130, EC 1.1.1.205). Catalysed by IMP dehydrogenase: guaB (JVX97_08050).
Step 2: Xanthosine 5'-phosphate => GMP. ATP + Xanthosine 5'-phosphate + Ammonia <=> AMP + Diphosphate + GMP (R01230, EC 6.3.5.2). Catalysed by GMP synthase (glutamine-hydrolysing): JVX97_08945, guaA (JVX97_15270). Alternatively: ATP + Xanthosine 5'-phosphate + L-Glutamine + H2O <=> AMP + Diphosphate + GMP + L-Glutamate (R01231, EC 6.3.5.2). Catalysed by GMP synthase (glutamine-hydrolysing): JVX97_08945, guaA.
Step 3: GMP <=> GDP. ATP + GMP <=> ADP + GDP (R00332, EC 2.7.4.8). Catalysed by guanylate kinase: gmk (JVX97_02990).
Step 4: GDP <=> GTP. ATP + GDP <=> ADP + GTP (R00330, EC 2.7.4.6). Catalysed by nucleoside-diphosphate kinase: JVX97_04240.

Pyrimidine ribonucleotide biosynthesis, UMP => UDP/UTP,CDP/CTP (module M00052, complete in this genome)
Step 1: UMP <=> UDP. ATP + UMP <=> ADP + UDP (R00158, EC 2.7.4.22). Catalysed by uridylate kinase: JVX97_27405.
Step 2: UDP <=> UTP. ATP + UDP <=> ADP + UTP (R00156, EC 2.7.4.6). Catalysed by nucleoside-diphosphate kinase: JVX97_04240.
Step 3: UTP => CTP. ATP + UTP + Ammonia <=> ADP + Orthophosphate + CTP (R00571, EC 6.3.4.2). Catalysed by CTP synthase: JVX97_06940. Alternatively: ATP + UTP + L-Glutamine + H2O <=> ADP + Orthophosphate + CTP + L-Glutamate (R00573, EC 6.3.4.2). Catalysed by CTP synthase: JVX97_06940.
Step 4: CTP <=> CDP. ATP + CDP <=> ADP + CTP (R00570, EC 2.7.4.6). Catalysed by nucleoside-diphosphate kinase: JVX97_04240.

Adenine ribonucleotide biosynthesis, IMP => ADP,ATP (module M00049, complete in this genome)
Step 1: IMP => N6-(1,2-Dicarboxyethyl)-AMP. GTP + IMP + L-Aspartate <=> GDP + Orthophosphate + N6-(1,2-Dicarboxyethyl)-AMP (R01135, EC 6.3.4.4). Catalysed by adenylosuccinate synthase: JVX97_18545, JVX97_26120.
Step 2: N6-(1,2-Dicarboxyethyl)-AMP => AMP. N6-(1,2-Dicarboxyethyl)-AMP <=> Fumarate + AMP (R01083, EC 4.3.2.2). Catalysed by adenylosuccinate lyase: purB (JVX97_06910).
Step 3: AMP <=> ADP. ATP + AMP <=> 2 ADP (R00127, EC 2.7.4.3). Catalysed by adenylate kinase: JVX97_11870.
Step 4: ADP <=> ATP. ATP + NDP <=> ADP + Nucleoside triphosphate (R00331, EC 2.7.4.6). Catalysed by nucleoside-diphosphate kinase: JVX97_04240.

Pyrimidine deoxyribonucleotide biosynthesis, UDP => dTTP (module M00938, partly present)
Step 1: UDP <=> dUDP. Reaction R02018 (nrdE, nrdF), as in step 7 of module M00053.
Step 2: dUDP <=> dUTP. Reaction R02331 (JVX97_04240), as in step 8 of module M00053.
Step 3: dUTP => dUMP. Reaction R02100. No gene is listed for this step.
Step 4: dUMP => dTMP. dUMP + 5,10-Methylenetetrahydrofolate <=> Dihydrofolate + dTMP (R02101, EC 2.1.1.45). Catalysed by thymidylate synthase: JVX97_26285.
Step 5: dTMP => dTDP. Reaction R02094. No gene is listed for this step.
Step 6: dTDP <=> dTTP. ATP + dTDP <=> ADP + dTTP (R02093, EC 2.7.4.6). Catalysed by nucleoside-diphosphate kinase: JVX97_04240.

Guanine ribonucleotide degradation, GMP => Urate (module M00959, partly present)
Step 1: GMP => Guanosine. GMP + H2O <=> Guanosine + Orthophosphate (R01227, EC 3.1.3.5). Catalysed by 5'-nucleotidase: JVX97_17425; 5'/3'-nucleotidase: surE (JVX97_02955), surE (JVX97_09565).
Step 2: Guanosine <=> Guanine. Guanosine + Orthophosphate <=> Guanine + alpha-D-Ribose 1-phosphate (R02147, EC 2.4.2.1). Catalysed by purine-nucleoside phosphorylase: JVX97_04605.
Step 3: Guanine => Xanthine. Reaction R01676. No gene is listed for this step.
Step 4: Xanthine => Urate. Reaction R02103 or R02107. No gene is listed for this step.

Further reactions
- IMP => Inosine. IMP + H2O <=> Inosine + Orthophosphate (R01126, EC 3.1.3.5). Catalysed by 5'-nucleotidase: JVX97_17425; 5'/3'-nucleotidase: surE.
- AMP => Adenosine. AMP + H2O <=> Adenosine + Orthophosphate (R00183, EC 3.1.3.5). Catalysed by 5'-nucleotidase: JVX97_17425; 5'/3'-nucleotidase: surE.
- Inosine <=> Hypoxanthine. Inosine + Orthophosphate <=> Hypoxanthine + alpha-D-Ribose 1-phosphate (R01863, EC 2.4.2.1). Catalysed by purine-nucleoside phosphorylase: JVX97_04605.
- AMP => Adenine. AMP + H2O <=> Adenine + D-Ribose 5-phosphate (R00182, EC 3.2.2.4). Catalysed by AMP nucleosidase: JVX97_12675.
- Adenine <=> AMP. AMP + Diphosphate <=> Adenine + 5-Phospho-alpha-D-ribose 1-diphosphate (R00190, EC 2.4.2.7). Catalysed by adenine phosphoribosyltransferase: JVX97_19425.
- Hypoxanthine => IMP. IMP + Diphosphate <=> Hypoxanthine + 5-Phospho-alpha-D-ribose 1-diphosphate (R01132, EC 2.4.2.8). Catalysed by hypoxanthine phosphoribosyltransferase: hpt (JVX97_04775).
- dGTP => Deoxyguanosine. dGTP + H2O <=> Deoxyguanosine + Triphosphate (R01856, EC 3.1.5.1). Catalysed by dGTPase: JVX97_00060.
- dGMP => Deoxyguanosine. dGMP + H2O <=> Deoxyguanosine + Orthophosphate (R01968, EC 3.1.3.5). Catalysed by 5'-nucleotidase: JVX97_17425; 5'/3'-nucleotidase: surE.
- Deoxyguanosine <=> Guanine. Deoxyguanosine + Orthophosphate <=> Guanine + 2-Deoxy-D-ribose 1-phosphate (R01969, EC 2.4.2.1). Catalysed by purine-nucleoside phosphorylase: JVX97_04605.
- Guanine => GMP. GMP + Diphosphate <=> Guanine + 5-Phospho-alpha-D-ribose 1-diphosphate (R01229, EC 2.4.2.22, 2.4.2.8). Catalysed by hypoxanthine phosphoribosyltransferase: hpt; xanthine phosphoribosyltransferase: xpt (JVX97_21300).
- dGMP <=> dGDP. ATP + dGMP <=> ADP + dGDP (R02090, EC 2.7.4.8). Catalysed by guanylate kinase: gmk.
- Uracil => UMP. UMP + Diphosphate <=> Uracil + 5-Phospho-alpha-D-ribose 1-diphosphate (R00966, EC 2.4.2.9). Catalysed by uracil phosphoribosyltransferase: upp (JVX97_28615); pyrimidine operon attenuation protein / uracil phosphoribosyltransferase: pyrR (JVX97_06290), JVX97_06825.
- UMP => Uridine. UMP + H2O <=> Uridine + Orthophosphate (R00963, EC 3.1.3.5). Catalysed by 5'-nucleotidase: JVX97_17425; 5'/3'-nucleotidase: surE.
- Uridine => UMP. ATP + Uridine <=> ADP + UMP (R00964, EC 2.7.1.48). Catalysed by uridine kinase: JVX97_11960.
- Uridine => UMP. GTP + Uridine <=> GDP + UMP (R00968, EC 2.7.1.48). Catalysed by uridine kinase: JVX97_11960.
- Uridine <=> Uracil. Uridine + Orthophosphate <=> Uracil + alpha-D-Ribose 1-phosphate (R01876, EC 2.4.2.3). Catalysed by uridine phosphorylase: JVX97_07990.
- CMP => Cytidine. CMP + H2O <=> Cytidine + Orthophosphate (R00511, EC 3.1.3.5). Catalysed by 5'-nucleotidase: JVX97_17425; 5'/3'-nucleotidase: surE.
- Cytidine => CMP. ATP + Cytidine <=> ADP + CMP (R00513, EC 2.7.1.48). Catalysed by uridine kinase: JVX97_11960.
- CMP <=> CDP. ATP + CMP <=> ADP + CDP (R00512, EC 2.7.4.25). Catalysed by CMP/dCMP kinase: JVX97_16360.
- Cytidine => CMP. GTP + Cytidine <=> GDP + CMP (R00517, EC 2.7.1.48). Catalysed by uridine kinase: JVX97_11960.
- dUMP => Deoxyuridine. dUMP + H2O <=> Deoxyuridine + Orthophosphate (R02102, EC 3.1.3.5). Catalysed by 5'-nucleotidase: JVX97_17425; 5'/3'-nucleotidase: surE.
- Deoxyuridine => dUMP. ATP + Deoxyuridine <=> ADP + dUMP (R02099, EC 2.7.1.21). Catalysed by thymidine kinase: JVX97_23325.
- dCMP => Deoxycytidine. dCMP + H2O <=> Deoxycytidine + Orthophosphate (R01664, EC 3.1.3.5). Catalysed by 5'-nucleotidase: JVX97_17425; 5'/3'-nucleotidase: surE.
- Deoxycytidine => dCMP. ATP + Deoxycytidine <=> ADP + dCMP (R01666, EC 2.7.1.74). Catalysed by deoxyadenosine/deoxycytidine kinase: JVX97_21240.
- dCMP <=> dCDP. ATP + dCMP <=> ADP + dCDP (R01665, EC 2.7.4.25). Catalysed by CMP/dCMP kinase: JVX97_16360.
- dCTP => dUTP. dCTP + H2O <=> dUTP + Ammonia (R02325, EC 3.5.4.13). Catalysed by dCTP deaminase: JVX97_03895.
- dTMP => Thymidine. dTMP + H2O <=> Thymidine + Orthophosphate (R01569, EC 3.1.3.5). Catalysed by 5'-nucleotidase: JVX97_17425; 5'/3'-nucleotidase: surE.
- Thymidine => dTMP. ATP + Thymidine <=> ADP + dTMP (R01567, EC 2.7.1.21). Catalysed by thymidine kinase: JVX97_23325.
- dTTP => dTMP. dTTP + H2O <=> dTMP + Diphosphate (R11323, EC 3.6.1.-). Catalysed by nucleoside triphosphate pyrophosphatase: maf (JVX97_27640).
- Adenosine <=> Adenine. Adenosine + Orthophosphate <=> Adenine + alpha-D-Ribose 1-phosphate (R01561, EC 2.4.2.1). Catalysed by purine-nucleoside phosphorylase: JVX97_04605.
- Xanthine => Xanthosine 5'-phosphate. Xanthosine 5'-phosphate + Diphosphate <=> Xanthine + 5-Phospho-alpha-D-ribose 1-diphosphate (R02142, EC 2.4.2.22, 2.4.2.8). Catalysed by hypoxanthine phosphoribosyltransferase: hpt; xanthine phosphoribosyltransferase: xpt.
- Xanthosine 5'-phosphate => Xanthosine. Xanthosine 5'-phosphate + H2O <=> Xanthosine + Orthophosphate (R02719, EC 3.1.3.5). Catalysed by 5'-nucleotidase: JVX97_17425; 5'/3'-nucleotidase: surE.
- Xanthosine <=> Xanthine. Xanthosine + Orthophosphate <=> Xanthine + alpha-D-Ribose 1-phosphate (R02297, EC 2.4.2.1). Catalysed by purine-nucleoside phosphorylase: JVX97_04605.
- UTP => UMP. UTP + H2O <=> UMP + Diphosphate (R00662, EC 3.6.1.-). Catalysed by nucleoside triphosphate pyrophosphatase: maf.
- CTP => CMP. CTP + H2O <=> CMP + Diphosphate (R00515, EC 3.6.1.-). Catalysed by nucleoside triphosphate pyrophosphatase: maf.
- XTP => Xanthosine 5'-phosphate. XTP + H2O <=> Xanthosine 5'-phosphate + Diphosphate (R02720, EC 3.6.1.66). Catalysed by XTP/dITP diphosphohydrolase: JVX97_27770.
- dIDP <=> dITP. ATP + dIDP <=> ADP + dITP (R03530, EC 2.7.4.6). Catalysed by nucleoside-diphosphate kinase: JVX97_04240.
- dITP => 2'-Deoxyinosine 5'-phosphate. dITP + H2O <=> 2'-Deoxyinosine 5'-phosphate + Diphosphate (R03531, EC 3.6.1.66). Catalysed by XTP/dITP diphosphohydrolase: JVX97_27770.
- 2'-Deoxyinosine 5'-phosphate => Deoxyinosine. 2'-Deoxyinosine 5'-phosphate + H2O <=> Deoxyinosine + Orthophosphate (R12958, EC 3.1.3.5). Catalysed by 5'-nucleotidase: JVX97_17425; 5'/3'-nucleotidase: surE.
- Deoxyinosine <=> Hypoxanthine. Deoxyinosine + Orthophosphate <=> Hypoxanthine + 2-Deoxy-D-ribose 1-phosphate (R02748, EC 2.4.2.1). Catalysed by purine-nucleoside phosphorylase: JVX97_04605.
- IDP <=> ITP. ATP + IDP <=> ADP + ITP (R00722, EC 2.7.4.6). Catalysed by nucleoside-diphosphate kinase: JVX97_04240.
- dAMP <=> dADP. ATP + dAMP <=> ADP + dADP (R01547, EC 2.7.4.3). Catalysed by adenylate kinase: JVX97_11870.
- dAMP => Deoxyadenosine. dAMP + H2O <=> Deoxyadenosine + Orthophosphate (R02088, EC 3.1.3.5). Catalysed by 5'-nucleotidase: JVX97_17425; 5'/3'-nucleotidase: surE.
- Deoxyadenosine => dAMP. ATP + Deoxyadenosine <=> ADP + dAMP (R02089, EC 2.7.1.76). Catalysed by deoxyadenosine/deoxycytidine kinase: JVX97_21240.
- Deoxyadenosine <=> Adenine. Deoxyadenosine + Orthophosphate <=> Adenine + 2-Deoxy-D-ribose 1-phosphate (R02557, EC 2.4.2.1). Catalysed by purine-nucleoside phosphorylase: JVX97_04605.

Modules complete in this genome
- Adenine ribonucleotide biosynthesis, IMP => ADP,ATP (M00049)
- Guanine ribonucleotide biosynthesis, IMP => GDP,GTP (M00050)
- Pyrimidine ribonucleotide biosynthesis, UMP => UDP/UTP,CDP/CTP (M00052)
- Deoxyribonucleotide biosynthesis, ADP/GDP/CDP/UDP => dATP/dGTP/dCTP/dUTP (M00053)
